A KEGG organism pathway
Organism: Klebsiella pneumoniae 30684/NJST258_2 (Prokaryotes > Bacteria > Enterobacteria > Klebsiella)
Projected from a reference pathway through KEGG orthologs, so not all of it need apply to this organism.

Reaction sequence 1 (genes listed for only part of it)
(1) L-Glutamate => 4-Aminobutanoate. Reaction R00261. No gene is listed for this step.
(2) 4-Aminobutanoate <=> Succinate semialdehyde. 4-Aminobutanoate + 2-Oxoglutarate <=> Succinate semialdehyde + L-Glutamate (R01648, EC 2.6.1.19). Catalysed by 4-aminobutyrate aminotransferase: KPNJ2_00304; 4-aminobutyrate aminotransferase / (S)-3-amino-2-methylpropionate transaminase / 5-aminovalerate transaminase: KPNJ2_04418.
(3) Succinate semialdehyde => Succinate. Succinate semialdehyde + NAD+ + H2O <=> Succinate + NADH + H+ (R00713, EC 1.2.1.16, 1.2.1.24). Catalysed by succinate-semialdehyde dehydrogenase / glutarate-semialdehyde dehydrogenase: KPNJ2_04417, KPNJ2_03506, KPNJ2_04788; succinate-semialdehyde dehydrogenase: KPNJ2_02832. Alternatively: Succinate semialdehyde + NADP+ + H2O <=> Succinate + NADPH + H+ (R00714, EC 1.2.1.16, 1.2.1.79). Catalysed by succinate-semialdehyde dehydrogenase / glutarate-semialdehyde dehydrogenase: KPNJ2_04417, KPNJ2_03506, KPNJ2_04788; succinate-semialdehyde dehydrogenase: KPNJ2_02832.

Further reactions
Acetyl-CoA <=> Acetoacetyl-CoA. 2 Acetyl-CoA <=> CoA + Acetoacetyl-CoA (R00238, EC 2.3.1.9). Catalysed by acetyl-CoA C-acetyltransferase: KPNJ2_01005, KPNJ2_02373, KPNJ2_02762.
Acetoacetate <=> (R)-3-Hydroxybutanoate. (R)-3-Hydroxybutanoate + NAD+ <=> Acetoacetate + NADH + H+ (R01361, EC 1.1.1.30). Catalysed by 3-hydroxybutyrate dehydrogenase: KPNJ2_02370.
Acetoacetate <=> Acetoacetyl-CoA. Succinyl-CoA + Acetoacetate <=> Succinate + Acetoacetyl-CoA (R00410, EC 2.8.3.5). Catalysed by 3-oxoacid CoA-transferase subunit A: KPNJ2_02375; 3-oxoacid CoA-transferase subunit B: KPNJ2_02374.
Succinate <=> Fumarate. Quinone + Succinate <=> Hydroquinone + Fumarate (R02164, EC 1.3.5.1). Catalysed by succinate dehydrogenase flavoprotein subunit: KPNJ2_03837; succinate dehydrogenase iron-sulfur subunit: KPNJ2_03836; succinate dehydrogenase cytochrome b subunit: KPNJ2_03839; succinate dehydrogenase membrane anchor subunit: KPNJ2_03838; succinate dehydrogenase flavoprotein subunit: KPNJ2_05022; succinate dehydrogenase iron-sulfur subunit: KPNJ2_05023; succinate dehydrogenase subunit C: KPNJ2_05024; succinate dehydrogenase subunit D: KPNJ2_05025.
(R)-Malate <=> Pyruvate. (R)-Malate + NAD+ <=> Pyruvate + CO2 + NADH + H+ (R00215, EC 1.1.1.83). Catalysed by tartrate dehydrogenase/decarboxylase / D-malate dehydrogenase: KPNJ2_03241, KPNJ2_03503.
Pyruvate => Acetyl-CoA. Acetyl-CoA + Formate <=> CoA + Pyruvate (R00212, EC 2.3.1.54). Catalysed by formate C-acetyltransferase: KPNJ2_02102, KPNJ2_03580.
Pyruvate => (S)-2-Acetolactate. (S)-2-Acetolactate + CO2 <=> 2 Pyruvate (R00226, EC 2.2.1.6). Catalysed by acetolactate synthase I/II/III large subunit: KPNJ2_01186, KPNJ2_00909, KPNJ2_02367, KPNJ2_04606, KPNJ2_05282, KPNJ2_00034; acetolactate synthase I/III small subunit: KPNJ2_04605, KPNJ2_00035; acetolactate synthase II small subunit: KPNJ2_05281.
(S)-2-Acetolactate => (R)-Acetoin. (S)-2-Acetolactate <=> (R)-Acetoin + CO2 (R02948, EC 4.1.1.5). Catalysed by acetolactate decarboxylase: KPNJ2_02368.
(R)-Acetoin <=> (R,R)-Butane-2,3-diol. (R,R)-Butane-2,3-diol + NAD+ <=> (R)-Acetoin + NADH + H+ (R02946, EC 1.1.1.4). Catalysed by meso-butanediol dehydrogenase / (S,S)-butanediol dehydrogenase / diacetyl reductase: KPNJ2_02366, KPNJ2_04036.
Diacetyl => (R)-Acetoin. (R)-Acetoin + NAD+ <=> Diacetyl + NADH + H+ (R02855, EC 1.1.1.303). Catalysed by meso-butanediol dehydrogenase / (S,S)-butanediol dehydrogenase / diacetyl reductase: KPNJ2_02366, KPNJ2_04036.
Diacetyl => (S)-Acetoin. Diacetyl + NADH + H+ <=> (S)-Acetoin + NAD+ (R09078, EC 1.1.1.304). Catalysed by meso-butanediol dehydrogenase / (S,S)-butanediol dehydrogenase / diacetyl reductase: KPNJ2_02366, KPNJ2_04036.
(S)-Acetoin <=> (S,S)-Butane-2,3-diol. (S,S)-Butane-2,3-diol + NAD+ <=> (S)-Acetoin + NADH + H+ (R03707, EC 1.1.1.76). Catalysed by meso-butanediol dehydrogenase / (S,S)-butanediol dehydrogenase / diacetyl reductase: KPNJ2_02366, KPNJ2_04036.
Pyruvate => Acetyl-CoA. 2 Reduced ferredoxin + Acetyl-CoA + CO2 + 2 H+ <=> 2 Oxidized ferredoxin + Pyruvate + CoA (R01196, EC 1.2.7.1). Catalysed by pyruvate-ferredoxin/flavodoxin oxidoreductase: KPNJ2_03045.
Butanal => Butanoyl-CoA. Butanal + CoA + NAD+ <=> Butanoyl-CoA + NADH + H+ (R01172, EC 1.2.1.10). Catalysed by acetaldehyde dehydrogenase / alcohol dehydrogenase: KPNJ2_02208; acetaldehyde dehydrogenase: KPNJ2_02304.
Crotonoyl-CoA <=> (S)-3-Hydroxybutanoyl-CoA. (S)-3-Hydroxybutanoyl-CoA <=> Crotonoyl-CoA + H2O (R03026, EC 4.2.1.17). Catalysed by enoyl-CoA hydratase: KPNJ2_03023; 3-hydroxyacyl-CoA dehydrogenase / enoyl-CoA hydratase / 3-hydroxybutyryl-CoA epimerase: KPNJ2_01584; 3-hydroxyacyl-CoA dehydrogenase / enoyl-CoA hydratase / 3-hydroxybutyryl-CoA epimerase / enoyl-CoA isomerase: KPNJ2_05210.
(S)-3-Hydroxybutanoyl-CoA <=> Acetoacetyl-CoA. (S)-3-Hydroxybutanoyl-CoA + NAD+ <=> Acetoacetyl-CoA + NADH + H+ (R01975, EC 1.1.1.35). Catalysed by 3-hydroxyacyl-CoA dehydrogenase / enoyl-CoA hydratase / 3-hydroxybutyryl-CoA epimerase: KPNJ2_01584; 3-hydroxyacyl-CoA dehydrogenase / enoyl-CoA hydratase / 3-hydroxybutyryl-CoA epimerase / enoyl-CoA isomerase: KPNJ2_05210.
(S)-3-Hydroxybutanoyl-CoA <=> Acetoacetyl-CoA. (S)-3-Hydroxybutanoyl-CoA + NADP+ <=> Acetoacetyl-CoA + NADPH + H+ (R01976, EC 1.1.1.157). Catalysed by 3-hydroxybutyryl-CoA dehydrogenase: KPNJ2_03021, KPNJ2_02372.
(S)-3-Hydroxybutanoyl-CoA <=> (R)-3-Hydroxybutanoyl-CoA (R03276, EC 5.1.2.3). Catalysed by 3-hydroxyacyl-CoA dehydrogenase / enoyl-CoA hydratase / 3-hydroxybutyryl-CoA epimerase: KPNJ2_01584; 3-hydroxyacyl-CoA dehydrogenase / enoyl-CoA hydratase / 3-hydroxybutyryl-CoA epimerase / enoyl-CoA isomerase: KPNJ2_05210.
Glutaconyl-1-CoA => Crotonoyl-CoA. Glutaconyl-1-CoA <=> Crotonoyl-CoA + CO2 (R03028, EC 1.3.8.6, 7.2.4.5). Catalysed by carboxybiotin decarboxylase: KPNJ2_04665.
meso-2,3-Butanediol <=> (R)-Acetoin. meso-2,3-Butanediol + NAD+ <=> (R)-Acetoin + NADH + H+ (R10505, EC 1.1.1.-). Catalysed by meso-butanediol dehydrogenase / (S,S)-butanediol dehydrogenase / diacetyl reductase: KPNJ2_02366, KPNJ2_04036.

Name of this pathway: Butanoate metabolism - Klebsiella pneumoniae 30684/NJST258_2
KEGG pathway kps00650
Class: Metabolism > Carbohydrate metabolism
